Starch and sucrose metabolism in Clostridioides difficile R20291
Subsystem of Clostridium difficile R20291 (csbl/Jenior_CdifficileGENRE_2021), a genome-scale metabolic model of Clostridioides difficile R20291. It holds 11 reactions and 11 genes.
The model file names no subsystems; reactions are grouped by the subsystem or pathway that their identifiers have in BiGG, VMH, KEGG or MetaCyc, so a group may be only a fragment of its pathway.

1. maltose glucohydrolase (rxn00022_c), EC 3.2.1.20
   H2O + Maltose => 2 D-Glucose  (cytosol)
   Genes: 645463.3.peg.3013

2. alpha,alpha-Trehalose:orthophosphate beta-D-glucosyltransferase (rxn01966_c), EC 2.4.1.64
   Phosphate + TRHL <=> D-Glucose + beta-D-Glucose 1-phosphate  (cytosol)
   Genes: 645463.3.peg.2243

3. Maltose:phosphate 1-beta-D-glucosyltransferase (rxn01132_c), EC 2.4.1.8
   Phosphate + Maltose <=> D-Glucose + beta-D-Glucose 1-phosphate  (cytosol)
   Genes: 645463.3.peg.2243

4. Dextrin 6-alpha-D-glucanohydrolase (rxn06094_c), EC 3.2.1.33
   H2O + Starch <=> D-Glucose + Amylose  (cytosol)
   Genes: 645463.3.peg.34

5. beta-D-Glucose 1-phosphate 1,6-phosphomutase (rxn01967_c), EC 5.4.2.6
   beta-D-Glucose 1-phosphate <=> beta-D-Glucose 6-phosphate  (cytosol)

6. ATP:alpha-D-glucose-1-phosphate adenylyltransferase (rxn00695_c), EC 2.7.7.27
   ATP + Glucose-1-phosphate => PPi + ADPglucose  (cytosol)
   Genes: 645463.3.peg.872 and 645463.3.peg.873

7. 3-phospho-D-glyceroyl-phosphate:alpha-D-glucose-1-phosphate 6-phosphotransferase (rxn01215_c), EC 2.7.1.106
   H+ + Glucose-1-phosphate + 1,3-Bisphospho-D-glycerate <=> 3-Phosphoglycerate + alpha-D-glucose-1,6-biphosphate  (cytosol)
   Genes: 645463.3.peg.3414

8. alpha,alpha-Trehalose-6-phosphate phosphoglucohydrolase (rxn00606_c), EC 3.2.1.122, 3.2.1.93
   H2O + Trehalose 6-phosphate => D-Glucose + D-glucose-6-phosphate  (cytosol)
   Genes: 645463.3.peg.3097

9. Maltose-6'-phosphate 6-phosphoglucohydrolase (rxn00607_c), EC 3.2.1.122
   H2O + maltose-6-phosphate => D-Glucose + D-glucose-6-phosphate  (cytosol)
   Genes: 645463.3.peg.1256 or 645463.3.peg.2560 or 645463.3.peg.3059 or 645463.3.peg.853

10. UDPglucose:D-fructose 2-alpha-D-glucosyltransferase (rxn00579_c), EC 2.4.1.13
   UDP-glucose + D-Fructose <=> UDP + Sucrose  (cytosol)

11. UDPglucose:D-fructose-6-phosphate 2-alpha-D-glucosyltransferase (rxn00553_c), EC 2.4.1.14
   UDP-glucose + D-fructose-6-phosphate <=> UDP + 6-Phosphosucrose  (cytosol)